Cardiolipin Biosynthesis CL(15:0/i-16:0/24:0/a-25:0) (SMP0205238)

Organism: Homo sapiens
Category: Metabolite Pathway / Metabolic

Description
Cardiolipin (CL) is an important component of the inner mitochondrial membrane where it constitutes about 20% of the total lipid composition. It is essential for the optimal function of numerous enzymes that are involved in mitochondrial energy metabolism (Wikipedia). Cardiolipin biosynthesis occurs mainly in the mitochondria, but there also exists an alternative synthesis route for CDP-diacylglycerol that takes place in the endoplasmic reticulum. This second route may supplement this pathway. All membrane-localized enzymes are coloured dark green in the image. First, dihydroxyacetone phosphate (or glycerone phosphate) from glycolysis is used by the cytosolic enzyme glycerol-3-phosphate dehydrogenase [NAD(+)] to synthesize sn-glycerol 3-phosphate. Second, the mitochondrial outer membrane enzyme glycerol-3-phosphate acyltransferase esterifies an acyl-group to the sn-1 position of sn-glycerol 3-phosphate to form 1-acyl-sn-glycerol 3-phosphate (lysophosphatidic acid or LPA). Third, the enzyme 1-acyl-sn-glycerol-3-phosphate acyltransferase converts LPA into phosphatidic acid (PA or 1,2-diacyl-sn-glycerol 3-phosphate) by esterifying an acyl-group to the sn-2 position of the glycerol backbone. PA is then transferred to the inner mitochondrial membrane to continue cardiolipin synthesis. Fourth, magnesium-dependent phosphatidate cytidylyltransferase catalyzes the conversion of PA into CDP-diacylglycerol. Fifth, CDP-diacylglycerol--glycerol-3-phosphate 3-phosphatidyltransferase synthesizes phosphatidylglycerophosphate (PGP). Sixth, phosphatidylglycerophosphatase and protein-tyrosine phosphatase dephosphorylates PGP to form phosphatidylglycerol (PG). Last, cardiolipin synthase catalyzes the synthesis of cardiolipin by transferring a phosphatidyl group from a second CDP-diacylglycerol to PG. It requires a divalent metal cation cofactor.

References
PMID 16678169, PMID 21173190, PMID 22409430, PMID 16460752, PMID 24549054, PMID 7772607, PMID 14702039, PMID 17974005